Cyanoamino acid metabolism in Paenibacillus polymyxa (strain E681)
Subsystem of Path2Models BMID000000141863, a genome-scale metabolic model of Paenibacillus polymyxa (strain E681). It holds 8 reactions and 25 genes.
The model assigns no subsystems; reactions are grouped by the KEGG pathway of their KEGG reaction, so a group may be only a fragment of its pathway. Arrows are two-way because the pipeline did not curate directions.

reaction | equation | compartment | EC | gene rule | PMID
5,10-Methylenetetrahydrofolate:glycine hydroxymethyltransferase | (6R)-5,10-methylenetetrahydrofolate + H2O + glycine <=> L-serine + (6S)-5,6,7,8-tetrahydrofolate | intracellular | 2.1.2.1 | PPE_04468 or PPE_03544 or MetaCyc_GH6J_4450_MONOMER | -
RXN-5341.c | H2O + linamarin <=> beta-D-glucose + 2-hydroxy-2-methylpropanenitrile | intracellular | 3.2.1.21 | PPE_00306 or PPE_04075 or PPE_04570 or MetaCyc_GH6J_304_MONOMER or MetaCyc_GH6J_1619_MONOMER or MetaCyc_GH6J_3358_MONOMER or MetaCyc_GH6J_3680_MONOMER or MetaCyc_GH6J_3795_MONOMER or MetaCyc_GH6J_3936_MONOMER or MetaCyc_GH6J_4056_MONOMER or MetaCyc_GH6J_4552_MONOMER or MetaCyc_GH6J_4714_MONOMER | -
RXN-9674.c | beta-D-glucose + (2R)-2-hydroxy-2-methylbutanenitrile <=> lotaustralin + H2O | intracellular | 3.2.1.21 | PPE_00306 or PPE_04075 or PPE_04570 or MetaCyc_GH6J_304_MONOMER or MetaCyc_GH6J_1619_MONOMER or MetaCyc_GH6J_3358_MONOMER or MetaCyc_GH6J_3680_MONOMER or MetaCyc_GH6J_3795_MONOMER or MetaCyc_GH6J_3936_MONOMER or MetaCyc_GH6J_4056_MONOMER or MetaCyc_GH6J_4552_MONOMER or MetaCyc_GH6J_4714_MONOMER | -
RXN-9588.c | H2O + dhurrin <=> beta-D-glucose + (S)-4-hydroxymandelonitrile | intracellular | 3.2.1.-, 3.2.1.21 | PPE_00306 or PPE_04075 or PPE_04570 | -
amygdalin beta-glucosidase | H2O + (R)-amygdalin <=> (R)-prunasin + D-glucopyranose | intracellular | 3.2.1.117, 3.2.1.21 | PPE_00306 or PPE_04075 or PPE_04570 | -
(R)-Prunasin beta-D-glucohydrolase | H2O + (R)-prunasin <=> mandelonitrile + D-glucopyranose | intracellular | 3.2.1.118, 3.2.1.21 | PPE_00306 or PPE_04075 or PPE_04570 | -
L-Asparagine amidohydrolase | NH4(+) + L-aspartate(1-) <=> L-asparagine zwitterion + H2O | intracellular | 3.5.1.1, 3.5.1.38, 3.5.5.4 | PPE_00754 or PPE_04746 or PPE_01163 or PPE_03742 or PPE_04335 or MetaCyc_GH6J_751_MONOMER or MetaCyc_GH6J_4727_MONOMER | -
L-aspartate:ammonia ligase (AMP-forming) | H(+) + diphosphate(3-) + AMP + L-asparagine zwitterion <=> NH4(+) + ATP + L-aspartate(1-) | intracellular | 6.3.1.1, 6.3.5.4 | PPE_00754 or PPE_01163 or PPE_03742 or PPE_04335 or PPE_04746 or MetaCyc_GH6J_1158_MONOMER or MetaCyc_GH6J_4317_MONOMER or MetaCyc_GH6J_3725_MONOMER | -